AGORA2 Staphylococcus aureus M0460: Inositol phosphate metabolism
Organism: Staphylococcus aureus M0460
3 reactions and 1 gene.

1. Myo-Inositol 1-Phosphatase, EC 3.1.3.25
   H2O + 1D-myo-inositol 1-phosphate(2-) → myo-inositol + phosphate  (cytosol)
   Genes: B965_RS06780

2. Myo-Inositol 3-Phosphatase, EC 3.1.3.25
   H2O + 1D-myo-inositol 3-phosphate(2-) → myo-inositol + phosphate  (cytosol)
   Genes: B965_RS06780

3. Myo-Inositol 4-Phosphatase, EC 3.1.3.25
   H2O + 1D-myo-inositol 4-phosphate(2-) → myo-inositol + phosphate  (cytosol)
   Genes: B965_RS06780